Nitrogen cycle - Allobrachymonas wangyanguii
KEGG pathway bwn01310
Organism: Allobrachymonas wangyanguii (Prokaryotes > Bacteria > Betaproteobacteria > Allobrachymonas)
Derived from the reference map by orthology, which does not show that the pathway is active here.
Only part of this genome's gene assignments is listed here.
Class: Pathway map

[Reactions]
Nitrous oxide => Nitrogen. Nitrogen + 2 Ferricytochrome c + H2O <=> Nitrous oxide + 2 Ferrocytochrome c + 2 H+ (R02804, EC 1.7.2.4). Catalysed by nitrous-oxide reductase: nosZ (ACI3EV_11455).
Nitrate => Nitrite. Nitrite + Acceptor + H2O <=> Nitrate + Reduced acceptor (R00798, EC 1.7.99.-). Catalysed by nitrate reductase / nitrite oxidoreductase, beta subunit: narH (ACI3EV_10520); nitrate reductase gamma subunit: narI (ACI3EV_10510).
Nitrate => Nitrite. Nitrate + Hydroquinone <=> Nitrite + Quinone + H2O (R09497, EC 1.7.5.1). Catalysed by nitrate reductase / nitrite oxidoreductase, beta subunit: narH; nitrate reductase gamma subunit: narI.
